Path2Models BMID000000142441: Ether lipid metabolism
Organism: Pseudomonas aeruginosa M18
3 reactions and 3 genes.
The model assigns no subsystems; reactions are grouped by the KEGG pathway of their KEGG reaction, so a group may be only a fragment of its pathway. Arrows are two-way because the pipeline did not curate directions.

1. 1-Acyl-glycerone-3-phosphate:long-chain-alcohol O-3-phospho-2-oxopropanyltransferase (MNXR59623_i), EC 2.5.1.26
   1-acylglycerone 3-phosphate + fatty alcohol <=> Long-chain acid anion + O-alkylglycerone phosphate  (intracellular)
   Genes: PAM18_1934

2. Plasmenylethanolamine ethanolamine phosphohydrolase (MNXR17265_i), EC 3.1.4.3
   H(+) + phosphoethanolamine + 1-O-(alk-1-enyl)-2-O-acylglycerol <=> 1-(alk-1-enyl)-2-acyl-sn-glycero-3-phosphoethanolamine + H2O  (intracellular)
   Genes: PAM18_1646 or PAM18_4196

3. R07384 (MNXR17268_i), EC 2.7.8.1
   H(+) + 1-(alk-1-enyl)-2-acyl-sn-glycero-3-phosphoethanolamine + CMP <=> 1-O-(alk-1-enyl)-2-O-acylglycerol + CDP-ethanolamine(1-)  (intracellular)
   Genes: PAM18_1646 or PAM18_4196

Genes: PAM18_1934, PAM18_1646, PAM18_4196